# Cardiolipin Biosynthesis CL(16:1(9Z)/16:1(9Z)/18:0/20:4(5Z,8Z,11Z,14Z)) (SMP0083940, PW084958)

Organism: Caenorhabditis elegans
Category: Metabolic

## Description
Cardiolipin (CL) is an important component of the inner mitochondrial membrane where it constitutes about 20% of the total lipid composition. It is essential for the optimal function of numerous enzymes that are involved in mitochondrial energy metabolism (Wikipedia). Cardiolipin biosynthesis occurs mainly in the mitochondria, but there also exists an alternative synthesis route for CDP-diacylglycerol that takes place in the endoplasmic reticulum. This second route may supplement this pathway. All membrane-localized enzymes are coloured dark green in the image. First, dihydroxyacetone phosphate (or glycerone phosphate) from glycolysis is used by the cytosolic enzyme glycerol-3-phosphate dehydrogenase [NAD(+)] to synthesize sn-glycerol 3-phosphate. Second, the mitochondrial outer membrane enzyme glycerol-3-phosphate acyltransferase esterifies an acyl-group to the sn-1 position of sn-glycerol 3-phosphate to form 1-acyl-sn-glycerol 3-phosphate (lysophosphatidic acid or LPA). Third, the enzyme 1-acyl-sn-glycerol-3-phosphate acyltransferase converts LPA into phosphatidic acid (PA or 1,2-diacyl-sn-glycerol 3-phosphate) by esterifying an acyl-group to the sn-2 position of the glycerol backbone. PA is then transferred to the inner mitochondrial membrane to continue cardiolipin synthesis. Fourth, magnesium-dependent phosphatidate cytidylyltransferase catalyzes the conversion of PA into CDP-diacylglycerol. Fifth, CDP-diacylglycerol--glycerol-3-phosphate 3-phosphatidyltransferase synthesizes phosphatidylglycerophosphate (PGP). Sixth, phosphatidylglycerophosphatase and protein-tyrosine phosphatase dephosphorylates PGP to form phosphatidylglycerol (PG). Last, cardiolipin synthase catalyzes the synthesis of cardiolipin by transferring a phosphatidyl group from a second CDP-diacylglycerol to PG.

## Reactions
1. NADH + Dihydroxyacetone phosphate + Hydrogen Ion => NAD + Glycerol 3-phosphate; catalyst: Glycerol-3-phosphate dehydrogenase [NAD(+)], cytoplasmic (gpdh-2)
2. Palmitoleyl-CoA + Glycerol 3-phosphate => Coenzyme A + LPA(16:1(9Z)/0:0); catalyst: Probable glycerol-3-phosphate acyltransferase, mitochondrial (acl-6)
3. LPA(16:1(9Z)/0:0) + Palmitoleyl-CoA => Coenzyme A + PA(16:1(9Z)/16:1(9Z)); catalyst: Putative 1-acyl-sn-glycerol-3-phosphate acyltransferase acl-1 (acl-1)
4. Transport: PA(16:1(9Z)/16:1(9Z)) [Mitochondrial Outer Membrane] => PA(16:1(9Z)/16:1(9Z)) [Mitochondrial Inner Membrane]
5. Cytidine triphosphate + PA(16:1(9Z)/16:1(9Z)) => CDP-DG(16:1(9Z)/16:1(9Z)) + Pyrophosphate; catalyst: Phosphatidate cytidylyltransferase (cdgs-1); EC 2.7.7.41
6. CDP-DG(16:1(9Z)/16:1(9Z)) + Glycerol 3-phosphate => Cytidine monophosphate + PGP(16:1(9Z)/16:1(9Z)); catalyst: CDP-diacylglycerol--glycerol-3-phosphate 3-phosphatidyltransferase (pgs-1); EC 2.7.8.5
7. PGP(16:1(9Z)/16:1(9Z)) + Water => PG(16:1(9Z)/16:1(9Z)) + Phosphate; catalyst: Uncharacterized protein (F13D11.3)
8. CDP-DG(18:0/20:4(5Z,8Z,11Z,14Z)) + PG(16:1(9Z)/16:1(9Z)) => Cytidine monophosphate + CL(16:1(9Z)/16:1(9Z)/18:0/20:4(5Z,8Z,11Z,14Z)); catalyst: Probable cardiolipin synthase (CMP-forming) (crls-1)

## Linked pathways
Glycolysis via Dihydroxyacetone phosphate

## Proteins
Probable glycerol-3-phosphate dehydrogenase 2 (gpdh-2, P34517); Probable cardiolipin synthase (CMP-forming) (crls-1, O01916); Uncharacterized protein (F13D11.3, Q19388); CDP-diacylglycerol--glycerol-3-phosphate 3-phosphatidyltransferase (pgs-1, Q9BL79); Phosphatidate cytidylyltransferase (cdgs-1, P53439); Putative 1-acyl-sn-glycerol-3-phosphate acyltransferase acl-1 (acl-1, Q93841); Probable glycerol-3-phosphate acyltransferase, mitochondrial (acl-6, Q22949)

## Metabolites
CDP-DG(16:1(9Z)/16:1(9Z)); CDP-DG(18:0/20:4(5Z,8Z,11Z,14Z)); CL(16:1(9Z)/16:1(9Z)/18:0/20:4(5Z,8Z,11Z,14Z)); Coenzyme A; Cytidine monophosphate; Cytidine triphosphate; Dihydroxyacetone phosphate; Glycerol 3-phosphate; Hydrogen Ion; LPA(16:1(9Z)/0:0); NAD; NADH; PA(16:1(9Z)/16:1(9Z)); PG(16:1(9Z)/16:1(9Z)); PGP(16:1(9Z)/16:1(9Z)); Palmitoleyl-CoA; Phosphate; Pyrophosphate; Water